Path2Models BMID000000141187: C5-Branched dibasic acid metabolism
Organism: Synechococcus sp. (strain CC9902)
5 reactions and 9 genes.
The model assigns no subsystems; reactions are grouped by the KEGG pathway of their KEGG reaction, so a group may be only a fragment of its pathway. Arrows are two-way because the pipeline did not curate directions.

1. R03898, EC 4.2.1.35
   H2O + citraconate(2-) <=> D-erythro-3-methylmalate(2-)  (intracellular)
   Genes: Syncc9902_2087 or Syncc9902_2088

2. (2R,3S)-3-methylmalate:NAD+ oxidoreductase, EC 1.1.1.85, 1.1.1.n5
   NADH(2-) + CO(2) + 2-oxobutanoate <=> D-erythro-3-methylmalate(2-) + NAD(+)  (intracellular)
   Genes: Syncc9902_0788

3. (R)-2-Methylmalate hydro-lyase, EC 4.2.1.35
   H2O + citraconate(2-) <=> D-citramalate(2-)  (intracellular)
   Genes: Syncc9902_2087 or Syncc9902_2088

4. pyruvate:pyruvate acetaldehydetransferase (decarboxylating), EC 2.2.1.6, 4.1.3.18
   H(+) + 2 pyruvate <=> CO(2) + 2-acetyllactate  (intracellular)
   Genes: Syncc9902_0671 or Syncc9902_1642 or MetaCyc_GJCI_681_MONOMER or MetaCyc_GJCI_1658_MONOMER

5. 2-Acetolactate carboxy-lyase, EC 4.1.1.5
   H(+) + 2-acetyllactate <=> CO(2) + (R)-acetoin  (intracellular)
   Genes: Syncc9902_1512 or MetaCyc_GJCI_1524_MONOMER

Genes: Syncc9902_2087, Syncc9902_2088, Syncc9902_0788, Syncc9902_0671, Syncc9902_1642, MetaCyc_GJCI_681_MONOMER, MetaCyc_GJCI_1658_MONOMER, Syncc9902_1512, MetaCyc_GJCI_1524_MONOMER